A KEGG organism pathway
Organism: Stenotrophomonas muris (Prokaryotes > Bacteria > other Gammaproteobacteria > Stenotrophomonas)
The steps and any description are KEGG's general ones. This genome's genes are matched to them by orthology.
Only part of this genome's gene assignments is listed here.

Reaction sequence 1 (genes listed for only part of it):
1. Acetyl-CoA + Oxaloacetate <=> Citrate. Citrate + CoA <=> Acetyl-CoA + H2O + Oxaloacetate (R00351, EC 2.3.3.5). Catalysed by 2-methylcitrate synthase: prpC (ACUVWM_15635).
2. Citrate <=> cis-Aconitate. Citrate <=> cis-Aconitate + H2O (R01325, EC 4.2.1.3). Catalysed by aconitate hydratase 2 / 2-methylisocitrate dehydratase: acnB (ACUVWM_09700).
3. cis-Aconitate <=> Isocitrate. Isocitrate <=> cis-Aconitate + H2O (R01900, EC 4.2.1.3). Catalysed by aconitate hydratase 2 / 2-methylisocitrate dehydratase: acnB.
4. Isocitrate <=> Glyoxylate. Isocitrate <=> Succinate + Glyoxylate (R00479, EC 4.1.3.1). Catalysed by isocitrate/methylisocitrate lyase: aceA (ACUVWM_01015).
5. Acetyl-CoA + Glyoxylate => (S)-Malate. Reaction R00472 or R00473 then R10612.
6. (S)-Malate <=> Oxaloacetate. Reaction R00342.

Reaction sequence 2 (genes listed for only part of it):
1. L-Glutamate <=> L-Glutamyl-tRNA(Glu). tRNA(Glu) + L-Glutamate + ATP <=> L-Glutamyl-tRNA(Glu) + Diphosphate + AMP (R05578, EC 6.1.1.17). Catalysed by glutamyl-tRNA synthetase: gltX (ACUVWM_06520).
2. L-Glutamyl-tRNA(Glu) <=> (S)-4-Amino-5-oxopentanoate. L-Glutamyl-tRNA(Glu) + NADPH + H+ <=> (S)-4-Amino-5-oxopentanoate + tRNA(Glu) + NADP+ (R04109, EC 1.2.1.70). Catalysed by glutamyl-tRNA reductase: hemA (ACUVWM_03815).
3. (S)-4-Amino-5-oxopentanoate <=> 5-Aminolevulinate. Reaction R02272.
4. 5-Aminolevulinate <=> Porphobilinogen. 2 5-Aminolevulinate <=> Porphobilinogen + 2 H2O (R00036, EC 4.2.1.24). Catalysed by porphobilinogen synthase: hemB (ACUVWM_20350).
5. Porphobilinogen <=> Hydroxymethylbilane. 4 Porphobilinogen + H2O <=> Hydroxymethylbilane + 4 Ammonia (R00084, EC 2.5.1.61). Catalysed by hydroxymethylbilane synthase: hemC (ACUVWM_18290).
6. Hydroxymethylbilane <=> Uroporphyrinogen III. Reaction R03165.
7. Uroporphyrinogen III <=> Coproporphyrinogen III. Uroporphyrinogen III <=> Coproporphyrinogen III + 4 CO2 (R03197, EC 4.1.1.37). Catalysed by uroporphyrinogen decarboxylase: hemE (ACUVWM_15685).
8. Coproporphyrinogen III <=> Protoporphyrinogen IX. Coproporphyrinogen III + Oxygen <=> Protoporphyrinogen IX + 2 CO2 + 2 H2O (R03220, EC 1.3.3.3). Catalysed by coproporphyrinogen III oxidase: hemF (ACUVWM_20725). Alternatively: Coproporphyrinogen III + 2 S-Adenosyl-L-methionine <=> Protoporphyrinogen IX + 2 CO2 + 2 L-Methionine + 2 5'-Deoxyadenosine (R06895, EC 1.3.98.3). Catalysed by oxygen-independent coproporphyrinogen III oxidase: hemN (ACUVWM_07630).
9. Protoporphyrinogen IX => Protoporphyrin. Reaction R03222 or R09489 or R12605.
10. Protoporphyrin <=> Heme. Reaction R00310.

Reaction sequence 3:
1. 3-Methyl-2-oxobutanoic acid + Acetyl-CoA <=> alpha-Isopropylmalate. alpha-Isopropylmalate + CoA <=> Acetyl-CoA + 3-Methyl-2-oxobutanoic acid + H2O (R01213, EC 2.3.3.13). Catalysed by 2-isopropylmalate synthase: ACUVWM_17290.
2. alpha-Isopropylmalate <=> (2R,3S)-3-Isopropylmalate. alpha-Isopropylmalate <=> 2-Isopropylmaleate + H2O (R03968, EC 4.2.1.33). Catalysed by 3-isopropylmalate/(R)-2-methylmalate dehydratase small subunit: leuD (ACUVWM_17305). Then: (2R,3S)-3-Isopropylmalate <=> 2-Isopropylmaleate + H2O (R04001, EC 4.2.1.33). Catalysed by 3-isopropylmalate/(R)-2-methylmalate dehydratase small subunit: leuD.
3. (2R,3S)-3-Isopropylmalate => 4-Methyl-2-oxopentanoate. (2R,3S)-3-Isopropylmalate + NAD+ <=> (2S)-2-Isopropyl-3-oxosuccinate + NADH + H+ (R04426, EC 1.1.1.85). Catalysed by 3-isopropylmalate dehydrogenase: leuB (ACUVWM_17310). Then: 4-Methyl-2-oxopentanoate + CO2 <=> (2S)-2-Isopropyl-3-oxosuccinate (R01652). Non-enzymatic.

Reaction sequence 4 (genes listed for only part of it):
1. L-Valine <=> 3-Methyl-2-oxobutanoic acid. Reaction R01214.
2. 3-Methyl-2-oxobutanoic acid <=> 2-Dehydropantoate. Reaction R01226.
3. 2-Dehydropantoate <=> (R)-Pantoate. (R)-Pantoate + NADP+ <=> 2-Dehydropantoate + NADPH + H+ (R02472, EC 1.1.1.169). Catalysed by 2-dehydropantoate 2-reductase: panE (ACUVWM_20465).
4. New starting compound: L-Aspartate <=> beta-Alanine. L-Aspartate <=> beta-Alanine + CO2 (R00489, EC 4.1.1.11). Catalysed by aspartate 1-decarboxylase: panD (ACUVWM_08070).
5. (R)-Pantoate + beta-Alanine <=> Pantothenate. ATP + (R)-Pantoate + beta-Alanine <=> AMP + Diphosphate + Pantothenate (R02473, EC 6.3.2.1). Catalysed by pantoate--beta-alanine ligase: panC (ACUVWM_08065).

Reaction sequence 5 (genes listed for only part of it):
1. D-Glucose 1-phosphate <=> ADP-glucose. Reaction R00948.
2. ADP-glucose <=> Amylose. ADP-glucose + Amylose <=> ADP + Amylose (R02421, EC 2.4.1.21). Catalysed by starch synthase: glgA (ACUVWM_11740).
3. Amylose <=> Starch. Reaction R02110.
4. Starch <=> Maltodextrin. Reaction R11261.
5. Maltodextrin <=> 1-alpha-D-[(1->4)-alpha-D-Glucosyl](n-1)-alpha-D-glucopyranoside (R01824, EC 5.4.99.15). Catalysed by (1->4)-alpha-D-glucan 1-alpha-D-glucosylmutase: treY (ACUVWM_11720).
6. 1-alpha-D-[(1->4)-alpha-D-Glucosyl](n-1)-alpha-D-glucopyranoside <=> alpha,alpha-Trehalose. 1-alpha-D-[(1->4)-alpha-D-Glucosyl](n-1)-alpha-D-glucopyranoside + H2O <=> alpha,alpha-Trehalose + Maltodextrin (R11256, EC 3.2.1.141). Catalysed by maltooligosyltrehalose trehalohydrolase: treZ (ACUVWM_11730).

Further reactions:
* D-erythro-1-(Imidazol-4-yl)glycerol 3-phosphate <=> 3-(Imidazol-4-yl)-2-oxopropyl phosphate. D-erythro-1-(Imidazol-4-yl)glycerol 3-phosphate <=> 3-(Imidazol-4-yl)-2-oxopropyl phosphate + H2O (R03457, EC 4.2.1.19). Catalysed by imidazoleglycerol-phosphate dehydratase / histidinol-phosphatase: hisB (ACUVWM_09325).
* L-Histidinol phosphate <=> L-Histidinol. L-Histidinol phosphate + H2O <=> L-Histidinol + Orthophosphate (R03013, EC 3.1.3.15). Catalysed by imidazoleglycerol-phosphate dehydratase / histidinol-phosphatase: hisB.
* L-Histidinol <=> L-Histidinal. L-Histidinol + NAD+ <=> L-Histidinal + NADH + H+ (R03012, EC 1.1.1.23). Catalysed by histidinol dehydrogenase: hisD (ACUVWM_09315).
* L-Histidinal <=> L-Histidine. L-Histidinal + H2O + NAD+ <=> L-Histidine + NADH + H+ (R01163, EC 1.1.1.23). Catalysed by histidinol dehydrogenase: hisD.
* Glycine <=> Ammonia. Glycine + Tetrahydrofolate + NAD+ <=> 5,10-Methylenetetrahydrofolate + Ammonia + CO2 + NADH + H+ (R01221, EC 1.4.1.27). Catalysed by dihydrolipoyl dehydrogenase: lpdA (ACUVWM_13560), lpdA (ACUVWM_18240); glycine cleavage system T protein (aminomethyltransferase): gcvT (ACUVWM_15855).
* GTP <=> 2,5-Diamino-6-(5-phospho-D-ribosylamino)pyrimidin-4(3H)-one. GTP + 4 H2O <=> Formate + 2,5-Diamino-6-(5-phospho-D-ribosylamino)pyrimidin-4(3H)-one + 2 Orthophosphate (R00425, EC 3.5.4.25). Catalysed by GTP cyclohydrolase II: ribA (ACUVWM_18860); 3,4-dihydroxy 2-butanone 4-phosphate synthase / GTP cyclohydrolase II: ribB (ACUVWM_03145).
* D-Ribulose 5-phosphate <=> L-3,4-Dihydroxybutan-2-one 4-phosphate. D-Ribulose 5-phosphate <=> L-3,4-Dihydroxybutan-2-one 4-phosphate + Formate (R07281, EC 4.1.99.12). Catalysed by 3,4-dihydroxy 2-butanone 4-phosphate synthase / GTP cyclohydrolase II: ribB.
* 5-Amino-6-(1-D-ribitylamino)uracil + L-3,4-Dihydroxybutan-2-one 4-phosphate <=> 6,7-Dimethyl-8-(D-ribityl)lumazine. 5-Amino-6-(1-D-ribitylamino)uracil + L-3,4-Dihydroxybutan-2-one 4-phosphate <=> 6,7-Dimethyl-8-(D-ribityl)lumazine + 2 H2O + Orthophosphate (R04457, EC 2.5.1.78). Catalysed by 6,7-dimethyl-8-ribityllumazine synthase: ribH (ACUVWM_03150).
* 2-Polyprenyl-6-hydroxyphenol <=> 2-Polyprenyl-6-methoxyphenol. 2-Polyprenyl-6-hydroxyphenol + S-Adenosyl-L-methionine <=> 2-Polyprenyl-6-methoxyphenol + S-Adenosyl-L-homocysteine (R08769, EC 2.1.1.222). Catalysed by 2-polyprenyl-6-hydroxyphenyl methylase / 3-demethylubiquinone-9 3-methyltransferase: ubiG (ACUVWM_14100).
* 2-Polyprenyl-6-methoxyphenol <=> 2-Methoxy-6-all-trans-polyprenyl-1,4-benzoquinol. 2-Polyprenyl-6-methoxyphenol + Oxygen <=> 2-Methoxy-6-all-trans-polyprenyl-1,4-benzoquinol + H2O (R12658, EC 1.14.13.-). Catalysed by 2-octaprenyl-6-methoxyphenol hydroxylase: ubiH (ACUVWM_03595).
* 3-Demethylubiquinol <=> Ubiquinol. S-Adenosyl-L-methionine + 3-Demethylubiquinol <=> S-Adenosyl-L-homocysteine + Ubiquinol (R12657, EC 2.1.1.64). Catalysed by 2-polyprenyl-6-hydroxyphenyl methylase / 3-demethylubiquinone-9 3-methyltransferase: ubiG.
* 2-C-Methyl-D-erythritol 2,4-cyclodiphosphate <=> 1-Hydroxy-2-methyl-2-butenyl 4-diphosphate. 2-C-Methyl-D-erythritol 2,4-cyclodiphosphate + 2 Reduced ferredoxin <=> 1-Hydroxy-2-methyl-2-butenyl 4-diphosphate + H2O + 2 Oxidized ferredoxin (R08689, EC 1.17.7.1). Catalysed by (E)-4-hydroxy-3-methylbut-2-enyl-diphosphate synthase: ispG (ACUVWM_08090).
* 2-C-Methyl-D-erythritol 2,4-cyclodiphosphate <=> 1-Hydroxy-2-methyl-2-butenyl 4-diphosphate. 1-Hydroxy-2-methyl-2-butenyl 4-diphosphate + H2O + Oxidized flavodoxin <=> 2-C-Methyl-D-erythritol 2,4-cyclodiphosphate + Reduced flavodoxin (R10859, EC 1.17.7.3). Catalysed by (E)-4-hydroxy-3-methylbut-2-enyl-diphosphate synthase: ispG.
* L-Methionine <=> S-Adenosyl-L-methionine. Orthophosphate + Diphosphate + S-Adenosyl-L-methionine <=> ATP + L-Methionine + H2O (R00177, EC 2.5.1.6). Catalysed by S-adenosylmethionine synthetase: metK (ACUVWM_03400).
* L-Aspartate <=> 4-Phospho-L-aspartate. ATP + L-Aspartate <=> ADP + 4-Phospho-L-aspartate (R00480, EC 2.7.2.4). Catalysed by bifunctional aspartokinase / homoserine dehydrogenase 1: thrA (ACUVWM_09280).
* LL-2,6-Diaminoheptanedioate <=> meso-2,6-Diaminoheptanedioate (R02735, EC 5.1.1.7). Catalysed by diaminopimelate epimerase: dapF (ACUVWM_18030).
* Phosphoenolpyruvate + D-Erythrose 4-phosphate <=> 2-Dehydro-3-deoxy-D-arabino-heptonate 7-phosphate. Phosphoenolpyruvate + D-Erythrose 4-phosphate + H2O <=> 2-Dehydro-3-deoxy-D-arabino-heptonate 7-phosphate + Orthophosphate (R01826, EC 2.5.1.54). Catalysed by 3-deoxy-7-phosphoheptulonate synthase: ACUVWM_04130.
* 2-Dehydro-3-deoxy-D-arabino-heptonate 7-phosphate <=> 3-Dehydroquinate. 2-Dehydro-3-deoxy-D-arabino-heptonate 7-phosphate <=> 3-Dehydroquinate + Orthophosphate (R03083, EC 4.2.3.4). Catalysed by 3-dehydroquinate synthase: aroB (ACUVWM_15675).
* 3-Dehydroquinate <=> 3-Dehydroshikimate. 3-Dehydroquinate <=> 3-Dehydroshikimate + H2O (R03084, EC 4.2.1.10). Catalysed by 3-dehydroquinate dehydratase II: aroQ (ACUVWM_19185).
* L-Glutamine <=> Carbamoyl phosphate. 2 ATP + L-Glutamine + HCO3- + H2O <=> 2 ADP + Orthophosphate + L-Glutamate + Carbamoyl phosphate (R00575, EC 6.3.5.5). Catalysed by carbamoyl-phosphate synthase large subunit: carB (ACUVWM_09580); carbamoyl-phosphate synthase small subunit: carA (ACUVWM_09575).
* N-(L-Arginino)succinate <=> L-Arginine. N-(L-Arginino)succinate <=> Fumarate + L-Arginine (R01086, EC 4.3.2.1). Catalysed by argininosuccinate lyase: argH (ACUVWM_14015).
* Chorismate <=> Anthranilate. Chorismate + Ammonia <=> Anthranilate + Pyruvate + H2O (R00985, EC 4.1.3.27). Catalysed by anthranilate synthase component I: trpE (ACUVWM_19555).
* Chorismate <=> Anthranilate. Chorismate + L-Glutamine <=> Anthranilate + Pyruvate + L-Glutamate (R00986, EC 4.1.3.27). Catalysed by anthranilate synthase component I: trpE.
* L-Aspartate 4-semialdehyde <=> L-Homoserine. L-Homoserine + NAD+ <=> L-Aspartate 4-semialdehyde + NADH + H+ (R01773, EC 1.1.1.3). Catalysed by bifunctional aspartokinase / homoserine dehydrogenase 1: thrA.
* L-Aspartate 4-semialdehyde <=> L-Homoserine. L-Homoserine + NADP+ <=> L-Aspartate 4-semialdehyde + NADPH + H+ (R01775, EC 1.1.1.3). Catalysed by bifunctional aspartokinase / homoserine dehydrogenase 1: thrA.
* dTDP-glucose <=> dTDP-4-oxo-6-deoxy-D-glucose. dTDP-glucose <=> dTDP-4-oxo-6-deoxy-D-glucose + H2O (R06513, EC 4.2.1.46). Catalysed by dTDP-glucose 4,6-dehydratase: rfbB (ACUVWM_02785).
* Chorismate <=> Prephenate (R01715, EC 5.4.99.5). Catalysed by chorismate mutase / prephenate dehydratase: pheA (ACUVWM_13070).
* Prephenate <=> Phenylpyruvate. Prephenate <=> Phenylpyruvate + H2O + CO2 (R01373, EC 4.2.1.51). Catalysed by chorismate mutase / prephenate dehydratase: pheA.
* L-Arogenate <=> L-Phenylalanine. L-Arogenate <=> L-Phenylalanine + H2O + CO2 (R00691, EC 4.2.1.51). Catalysed by chorismate mutase / prephenate dehydratase: pheA.
* Acetyl-CoA <=> Malonyl-CoA. ATP + Acetyl-CoA + HCO3- <=> ADP + Orthophosphate + Malonyl-CoA (R00742, EC 6.4.1.2). Catalysed by acetyl-CoA carboxylase, biotin carboxylase subunit: accC (ACUVWM_19200); acetyl-CoA carboxylase carboxyl transferase subunit beta: accD (ACUVWM_14585).
* Acetate <=> Acetyl-CoA. ATP + Acetate + CoA <=> AMP + Diphosphate + Acetyl-CoA (R00235, EC 6.2.1.1). Catalysed by acetyl-CoA synthetase: acs (ACUVWM_20915).
* Pyruvate <=> Phosphoenolpyruvate. ATP + Pyruvate <=> ADP + Phosphoenolpyruvate (R00200, EC 2.7.1.40). Catalysed by pyruvate kinase: pyk (ACUVWM_16690).
* Pyruvate <=> Acetyl-CoA. Pyruvate + CoA + NAD+ <=> Acetyl-CoA + CO2 + NADH + H+ (R00209, EC 1.2.1.104). Catalysed by pyruvate dehydrogenase E1 component: aceE (ACUVWM_02100), aceE (ACUVWM_07900); dihydrolipoyl dehydrogenase: lpdA; pyruvate dehydrogenase E2 component (dihydrolipoyllysine-residue acetyltransferase): aceF (ACUVWM_18245).
* Menaquinone <=> Menaquinol. Menaquinone + H+ + NADH <=> Menaquinol + NAD+ (R02964, EC 1.6.5.2). Catalysed by NAD(P)H dehydrogenase (quinone): wrbA (ACUVWM_03785).
* Phylloquinol <=> Phylloquinone. Phylloquinone + NADH + H+ <=> Phylloquinol + NAD+ (R03816, EC 1.6.5.2). Catalysed by NAD(P)H dehydrogenase (quinone): wrbA.
* L-Valine <=> 3-Methyl-2-oxobutanoic acid. L-Valine + Pyruvate <=> 3-Methyl-2-oxobutanoic acid + L-Alanine (R01215, EC 2.6.1.66). Catalysed by alanine-synthesizing transaminase: ACUVWM_17475.
* 2-Oxoglutarate <=> Succinyl-CoA. 2-Oxoglutarate + CoA + NAD+ <=> Succinyl-CoA + CO2 + NADH + H+ (R08549, EC 1.2.1.105). Catalysed by dihydrolipoyl dehydrogenase: lpdA; 2-oxoglutarate dehydrogenase E2 component (dihydrolipoamide succinyltransferase): sucB (ACUVWM_13555).
* L-Glutamate <=> 2-Oxoglutarate. 2 L-Glutamate + NADP+ <=> L-Glutamine + 2-Oxoglutarate + NADPH + H+ (R00114, EC 1.4.1.13). Catalysed by glutamate synthase (NADPH) large chain: gltB (ACUVWM_00410).
* L-Glutamate <=> L-Glutamyl 5-phosphate. ATP + L-Glutamate <=> ADP + L-Glutamyl 5-phosphate (R00239, EC 2.7.2.11). Catalysed by glutamate 5-kinase: proB (ACUVWM_14005).
* Uroporphyrinogen I <=> Coproporphyrinogen I. Uroporphyrinogen I <=> Coproporphyrinogen I + 4 CO2 (R04972, EC 4.1.1.37). Catalysed by uroporphyrinogen decarboxylase: hemE.
* Heme <=> Heme O. Heme + H2O + trans,trans-Farnesyl diphosphate <=> Heme O + Diphosphate (R07411, EC 2.5.1.141). Catalysed by heme o synthase: cyoE (ACUVWM_01870).
* O-Phospho-L-serine <=> 3-Phosphonooxypyruvate. O-Phospho-L-serine + 2-Oxoglutarate <=> 3-Phosphonooxypyruvate + L-Glutamate (R04173, EC 2.6.1.52). Catalysed by phosphoserine aminotransferase: serC (ACUVWM_13075).
* 2-Phospho-D-glycerate <=> 3-Phospho-D-glycerate (R01518, EC 5.4.2.11). Catalysed by 2,3-bisphosphoglycerate-dependent phosphoglycerate mutase: gpmA (ACUVWM_06460).
* Ammonia <=> L-Glutamine. L-Glutamine + H2O <=> L-Glutamate + Ammonia (R00256, EC 6.3.5.5). Catalysed by carbamoyl-phosphate synthase large subunit: carB; carbamoyl-phosphate synthase small subunit: carA.
* L-Proline <=> (S)-1-Pyrroline-5-carboxylate. L-Proline + Quinone <=> (S)-1-Pyrroline-5-carboxylate + Hydroquinone (R01253, EC 1.5.5.2). Catalysed by RHH-type transcriptional regulator, proline utilization regulon repressor / proline dehydrogenase / delta 1-pyrroline-5-carboxylate dehydrogenase: putA (ACUVWM_01815).
* ATP + Glycerol <=> ADP + sn-Glycerol 3-phosphate (R00847, EC 2.7.1.30). Catalysed by glycerol kinase: glpK (ACUVWM_18265).
* Phosphatidylserine <=> Phosphatidylethanolamine. Phosphatidylserine <=> Phosphatidylethanolamine + CO2 (R02055, EC 4.1.1.65). Catalysed by phosphatidylserine decarboxylase: asd (ACUVWM_14680).
* ADP <=> ATP. ATP + NDP <=> ADP + Nucleoside triphosphate (R00331, EC 2.7.4.6). Catalysed by nucleoside-diphosphate kinase: ndk (ACUVWM_08825).
* N-Acetyl-L-glutamate 5-semialdehyde <=> N-Acetyl-L-glutamate 5-phosphate. N-Acetyl-L-glutamate 5-semialdehyde + Orthophosphate + NADP+ <=> N-Acetyl-L-glutamate 5-phosphate + NADPH + H+ (R03443, EC 1.2.1.38). Catalysed by N-acetyl-gamma-glutamyl-phosphate reductase: argC (ACUVWM_14020).
* sn-Glycerol 3-phosphate <=> Glycerone phosphate. sn-Glycerol 3-phosphate + FAD <=> Glycerone phosphate + FADH2 (R00848, EC 1.1.5.3). Catalysed by glycerol-3-phosphate dehydrogenase: glpD (ACUVWM_18260).
* sn-Glycerol 3-phosphate <=> 1-Acyl-sn-glycerol 3-phosphate. sn-Glycerol 3-phosphate + Acyl-CoA <=> 1-Acyl-sn-glycerol 3-phosphate + CoA (R00851, EC 2.3.1.15). Catalysed by glycerol-3-phosphate O-acyltransferase: plsB (ACUVWM_00370).
* 2-Polyprenyl-6-methoxyphenol <=> 2-Polyprenyl-6-methoxy-1,4-benzoquinone. 2-Polyprenyl-6-methoxyphenol + Oxygen <=> 2-Polyprenyl-6-methoxy-1,4-benzoquinone + H2O (R08773, EC 1.14.13.-). Catalysed by 2-octaprenyl-6-methoxyphenol hydroxylase: ubiH.
* D-Glyceraldehyde 3-phosphate <=> Glycerone phosphate (R01015, EC 5.3.1.1). Catalysed by triosephosphate isomerase (TIM): tpiA (ACUVWM_14555).
* D-Glyceraldehyde 3-phosphate <=> 3-Phospho-D-glyceroyl phosphate. D-Glyceraldehyde 3-phosphate + Orthophosphate + NAD+ <=> 3-Phospho-D-glyceroyl phosphate + NADH + H+ (R01061, EC 1.2.1.12). Catalysed by glyceraldehyde 3-phosphate dehydrogenase (phosphorylating): gap (ACUVWM_16715).
* D-Ribose 5-phosphate <=> D-Ribulose 5-phosphate (R01056, EC 5.3.1.6). Catalysed by ribose 5-phosphate isomerase A: rpiA (ACUVWM_17025).
* 2-Oxoadipate <=> Glutaryl-CoA. 2-Oxoadipate + CoA + NAD+ <=> Glutaryl-CoA + CO2 + NADH + H+ (R01933, EC 1.2.1.-). Catalysed by dihydrolipoyl dehydrogenase: lpdA; 2-oxoglutarate dehydrogenase E2 component (dihydrolipoamide succinyltransferase): sucB.
* S-Adenosyl-L-methionine <=> S-Adenosylmethioninamine. S-Adenosyl-L-methionine + H+ <=> S-Adenosylmethioninamine + CO2 (R00178, EC 4.1.1.50). Catalysed by S-adenosylmethionine decarboxylase: speD (ACUVWM_19515).
* L-Arginine <=> Urea + L-Ornithine. L-Arginine + H2O <=> L-Ornithine + Urea (R00551, EC 3.5.3.1). Catalysed by arginase: rocF (ACUVWM_01400).
* beta-D-Glucose 6-phosphate <=> D-Glucono-1,5-lactone 6-phosphate. beta-D-Glucose 6-phosphate + NADP+ <=> D-Glucono-1,5-lactone 6-phosphate + NADPH + H+ (R02736, EC 1.1.1.363, 1.1.1.49). Catalysed by glucose-6-phosphate 1-dehydrogenase: zwf (ACUVWM_08125).
* D-Glucono-1,5-lactone 6-phosphate <=> 6-Phospho-D-gluconate. D-Glucono-1,5-lactone 6-phosphate + H2O <=> 6-Phospho-D-gluconate (R02035, EC 3.1.1.31). Catalysed by 6-phosphogluconolactonase: pgl (ACUVWM_08115).
* 6-Phospho-D-gluconate <=> D-Ribulose 5-phosphate. 6-Phospho-D-gluconate + NADP+ <=> D-Ribulose 5-phosphate + CO2 + NADPH + H+ (R01528, EC 1.1.1.44). Catalysed by 6-phosphogluconate dehydrogenase: gnd (ACUVWM_17850).
* 6-Phospho-D-gluconate <=> D-Ribulose 5-phosphate. 6-Phospho-D-gluconate + NAD+ <=> D-Ribulose 5-phosphate + CO2 + NADH + H+ (R10221, EC 1.1.1.343). Catalysed by 6-phosphogluconate dehydrogenase: gnd.
* beta-D-Glucose 6-phosphate <=> D-Glucono-1,5-lactone 6-phosphate. beta-D-Glucose 6-phosphate + NAD+ <=> D-Glucono-1,5-lactone 6-phosphate + NADH + H+ (R10907, EC 1.1.1.363). Catalysed by glucose-6-phosphate 1-dehydrogenase: zwf.
* L-Homoserine <=> O-Succinyl-L-homoserine. Succinyl-CoA + L-Homoserine <=> CoA + O-Succinyl-L-homoserine (R01777, EC 2.3.1.46). Catalysed by homoserine O-acetyltransferase/O-succinyltransferase: metX (ACUVWM_13930), metX (ACUVWM_15745).
* Succinate <=> Succinyl-CoA. ATP + Succinate + CoA <=> ADP + Orthophosphate + Succinyl-CoA (R00405, EC 6.2.1.5). Catalysed by succinyl-CoA synthetase alpha subunit: sucD (ACUVWM_16340); succinyl-CoA synthetase beta subunit: sucC (ACUVWM_16345).
* IMP <=> 1-(5'-Phosphoribosyl)-5-formamido-4-imidazolecarboxamide. IMP + H2O <=> 1-(5'-Phosphoribosyl)-5-formamido-4-imidazolecarboxamide (R01127, EC 3.5.4.10). Catalysed by phosphoribosylaminoimidazolecarboxamide formyltransferase / IMP cyclohydrolase: purH (ACUVWM_19260).
* Xanthosine 5'-phosphate <=> Xanthosine. Xanthosine 5'-phosphate + H2O <=> Xanthosine + Orthophosphate (R02719, EC 3.1.3.5). Catalysed by 5'/3'-nucleotidase: surE (ACUVWM_07780).
* L-Asparagine <=> L-Aspartate. ATP + L-Aspartate + L-Glutamine + H2O <=> AMP + Diphosphate + L-Asparagine + L-Glutamate (R00578, EC 6.3.5.4). Catalysed by asparagine synthase (glutamine-hydrolysing): asnB (ACUVWM_02635), asnB (ACUVWM_06890), asnB (ACUVWM_13595).
* N-Acetylornithine <=> L-Ornithine. N-Acetylornithine + H2O <=> Acetate + L-Ornithine (R00669, EC 3.5.1.16). Catalysed by acetylornithine deacetylase: ACUVWM_14035.
* 5-Phosphoribosylamine <=> 5-Phospho-alpha-D-ribose 1-diphosphate. 5-Phosphoribosylamine + Diphosphate + L-Glutamate <=> L-Glutamine + 5-Phospho-alpha-D-ribose 1-diphosphate + H2O (R01072, EC 2.4.2.14). Catalysed by amidophosphoribosyltransferase: purF (ACUVWM_04270).
* 5'-Phosphoribosyl-N-formylglycinamide <=> 2-(Formamido)-N1-(5'-phosphoribosyl)acetamidine. ATP + 5'-Phosphoribosyl-N-formylglycinamide + L-Glutamine + H2O <=> ADP + Orthophosphate + 2-(Formamido)-N1-(5'-phosphoribosyl)acetamidine + L-Glutamate (R04463, EC 6.3.5.3). Catalysed by phosphoribosylformylglycinamidine synthase: purL (ACUVWM_02945).
* 2-(Formamido)-N1-(5'-phosphoribosyl)acetamidine <=> Aminoimidazole ribotide. ATP + 2-(Formamido)-N1-(5'-phosphoribosyl)acetamidine <=> ADP + Orthophosphate + Aminoimidazole ribotide (R04208, EC 6.3.3.1). Catalysed by phosphoribosylformylglycinamidine cyclo-ligase: purM (ACUVWM_05355).
* 1-(5'-Phosphoribosyl)-5-amino-4-(N-succinocarboxamide)-imidazole <=> 1-(5'-Phosphoribosyl)-5-amino-4-imidazolecarboxamide. 1-(5'-Phosphoribosyl)-5-amino-4-(N-succinocarboxamide)-imidazole <=> Fumarate + 1-(5'-Phosphoribosyl)-5-amino-4-imidazolecarboxamide (R04559, EC 4.3.2.2). Catalysed by adenylosuccinate lyase: purB (ACUVWM_13535).
* 1-(5'-Phosphoribosyl)-5-amino-4-imidazolecarboxamide <=> 1-(5'-Phosphoribosyl)-5-formamido-4-imidazolecarboxamide. 10-Formyltetrahydrofolate + 1-(5'-Phosphoribosyl)-5-amino-4-imidazolecarboxamide <=> Tetrahydrofolate + 1-(5'-Phosphoribosyl)-5-formamido-4-imidazolecarboxamide (R04560, EC 2.1.2.3). Catalysed by phosphoribosylaminoimidazolecarboxamide formyltransferase / IMP cyclohydrolase: purH.
* 2-Octaprenyl-3-methyl-5-hydroxy-6-methoxy-1,4-benzoquinone <=> Ubiquinone-8. 2-Octaprenyl-3-methyl-5-hydroxy-6-methoxy-1,4-benzoquinone + S-Adenosyl-L-methionine <=> Ubiquinone-8 + S-Adenosyl-L-homocysteine (R05614, EC 2.1.1.64). Catalysed by 2-polyprenyl-6-hydroxyphenyl methylase / 3-demethylubiquinone-9 3-methyltransferase: ubiG.
* (S)-3-Methyl-2-oxopentanoic acid + Enzyme N6-(lipoyl)lysine <=> [Dihydrolipoyllysine-residue (2-methylpropanoyl)transferase] S-(2-methylbutanoyl)dihydrolipoyllysine + CO2 (R04225, EC 1.2.4.4). Catalysed by 2-oxoisovalerate dehydrogenase E1 component subunit alpha: pdhA (ACUVWM_19670).
* Enzyme N6-(dihydrolipoyl)lysine + NAD+ <=> Enzyme N6-(lipoyl)lysine + NADH + H+ (R07618, EC 1.8.1.4). Catalysed by dihydrolipoyl dehydrogenase: lpdA.

Other genes on the map:
* ACUVWM_08750: carbon-nitrogen hydrolase [K12251; EC 3.5.1.53]

This pathway is Biosynthesis of secondary metabolites - Stenotrophomonas muris.
KEGG pathway smud01110
Class: Pathway map

Modules complete in this genome:
* Histidine biosynthesis, PRPP => histidine (M00026)
* Glyoxylate cycle (M00012)
